One subsystem of Rectum.out.p_ctg.gfa.seq.fa.len.linear.fa.bin.1271 (ParkinsonLab/ChickenGIT_modeling), a genome-scale metabolic model of an organism or community that the file does not name: 7 reactions and 5 genes.

1. ATP:L-aspartate 4-phosphotransferase, EC 2.7.2.4
   ATP + L-Aspartate ⇌ ADP + 4-Phospho-L-aspartate  (cytosol)
   Genes: sequence_1_477219_478412

2. L-Aspartate-4-semialdehyde:NADP+ oxidoreductase (phosphorylating), EC 1.2.1.11
   Phosphate + NADP + L-Aspartate4-semialdehyde ⇌ H+ + NADPH + 4-Phospho-L-aspartate  (cytosol)
   Genes: sequence_1_731429_732406

3. L-Aspartate-4-semialdehyde hydro-lyase (adding pyruvate and cyclizing), EC 4.3.3.7, 4.2.1.52
   Pyruvate + L-Aspartate4-semialdehyde → H2O + H+ + (2S,4S)-4-Hydroxy-2,3,4,5-tetrahydrodipicolinate  (cytosol)
   Genes: sequence_1_248762_247890

4. 2,3,4,5-Tetrahydrodipicolinate:NAD+ oxidoreductase, EC 1.17.1.8, 1.3.1.26
   H+ + NADH + (2S,4S)-4-Hydroxy-2,3,4,5-tetrahydrodipicolinate → H2O + NAD + tetrahydrodipicolinate  (cytosol)
   Genes: sequence_1_247213_246473

5. 2,3,4,5-Tetrahydrodipicolinate:NADP+ oxidoreductase, EC 1.17.1.8, 1.3.1.26
   H+ + NADPH + (2S,4S)-4-Hydroxy-2,3,4,5-tetrahydrodipicolinate → H2O + NADP + tetrahydrodipicolinate  (cytosol)
   Genes: sequence_1_247213_246473

6. LL-2,6-Diaminoheptanedioate 2-epimerase, EC 5.1.1.7
   LL-2,6-Diaminopimelate ⇌ meso-2,6-Diaminopimelate  (cytosol)
   Genes: sequence_2_246294_245458

7. meso-2,6-diaminoheptanedioate carboxy-lyase (L-lysine-forming), EC 4.1.1.20
   H+ + meso-2,6-Diaminopimelate → CO2 + L-Lysine  (cytosol)

Subsystem: L-lysine biosynthesis I